Vitamin B6 metabolism in Prevotella melaninogenica (metagenomic species pangenome msp_1782)
Subsystem of Gut microbiome atlas model msp_1782, a genome-scale metabolic model of Prevotella melaninogenica (metagenomic species pangenome msp_1782). It holds 4 reactions.
The model file names no subsystems; reactions are grouped by the subsystem or pathway that their identifiers have in BiGG, VMH, KEGG or MetaCyc, so a group may be only a fragment of its pathway.

- ATP + Pyridoxal -> ADP + Pyridoxal phosphate in the cytosol. ATP:pyridoxal 5'-phosphotransferase (EC 2.7.1.35), no gene assigned.
- ATP + Pyridoxol -> ADP + Pyridoxine phosphate in the cytosol. ATP:pyridoxal 5'-phosphotransferase (EC 2.7.1.35), no gene assigned.
- ATP + PM -> ADP + Pyridoxamine phosphate in the cytosol. ATP:pyridoxal 5'-phosphotransferase (EC 2.7.1.35), no gene assigned.
- 2-Oxoglutarate + 4-(Phosphonooxy)-threonine <-> L-Glutamate + 2-Oxo-3-hydroxy-4-phosphobutanoate in the cytosol. O-Phospho-4-hydroxy-L-threonine:2-oxoglutarate aminotransferase (EC 2.6.1.52), no gene assigned.